SRR9274813.asm1 (Gibbons-Lab/2021_microbiome_course_data): Vitamins and Cofactor Biosynthesis
Organism: an organism or community that the file does not name
4 reactions and 2 genes.
The model file names no subsystems; reactions are grouped by the subsystem or pathway that their identifiers have in BiGG, VMH, KEGG or MetaCyc, so a group may be only a fragment of its pathway.

- 4-Amino-5-hydroxymethyl-2-methylpyrimidine + CTP → 4-Amino-2-methyl-5-phosphomethylpyrimidine + CDP + H+ in the cytosol. Hydroxymethylpyrimidine kinase (CTP), encoded by k141_39_40.
- 4-Amino-5-hydroxymethyl-2-methylpyrimidine + UTP → 4-Amino-2-methyl-5-phosphomethylpyrimidine + H+ + UDP in the cytosol. Hydroxymethylpyrimidine kinase (UTP), encoded by k141_39_40.
- 4-Amino-5-hydroxymethyl-2-methylpyrimidine + GTP → 4-Amino-2-methyl-5-phosphomethylpyrimidine + GDP + H+ in the cytosol. Hydroxymethylpyrimidine kinase (GTP), encoded by k141_39_40.
- D-4'-Phosphopantothenate + CTP + L-Cysteine → N-((R)-4-Phosphopantothenoyl)-L-cysteine + CDP + H+ + Phosphate in the cytosol. Phosphopantothenate-cysteine ligase (EC 6.3.2.5), encoded by k141_49_147.

Genes: k141_39_40, k141_49_147